One subsystem of Gut microbiome atlas model msp_0361, a genome-scale metabolic model of Firmicutes bacterium CAG:170 (metagenomic species pangenome msp_0361): 5 reactions.
The model file names no subsystems; reactions are grouped by the subsystem or pathway that their identifiers have in BiGG, VMH, KEGG or MetaCyc, so a group may be only a fragment of its pathway.

1. Chloroacetic acid halidohydrolase, EC 3.8.1.2, 3.8.1.3
   H2O + Chloroacetic acid <=> H+ + Cl- + Glycolate  (cytosol)

2. 1,3,4,6-Tetrachloro-1,4-cyclohexadiene chlorohydrolase, EC 3.8.1.5
   H2O + 1,3,4,6-Tetrachloro-1,4-cyclohexadiene <=> H+ + Cl- + 2,4,5-Trichloro-2,5-cyclohexadiene-1-ol  (cytosol)

3. rxn03671, EC 3.8.1.5
   H2O + 2,4,5-Trichloro-2,5-cyclohexadiene-1-ol <=> H+ + Cl- + 2,5-Dichloro-2,5-cyclohexadiene-1,4-diol  (cytosol)

4. beta-hexachlorocyclohexane halidohydrolase, EC 3.8.1.5
   H2O + beta-BHC <=> H+ + Cl- + beta-2,3,4,5,6-Pentachlorocyclohexanol  (cytosol)

5. beta-2,3,4,5,6-Pentachlorocyclohexanol halidohydrolase, EC 3.8.1.5
   H2O + beta-2,3,4,5,6-Pentachlorocyclohexanol <=> H+ + Cl- + beta-2,3,5,6-Tetrachloro-1,4-cyclohexanediol  (cytosol)

Subsystem: Chlorocyclohexane and chlorobenzene degradation